Cardiolipin Biosynthesis CL(20:4(5Z,8Z,11Z,14Z)/16:0/20:4(5Z,8Z,11Z,14Z)/20:5(5Z,8Z,11Z,14Z,17Z)) (SMP0233589)

Organism: Homo sapiens
Category: Metabolite Pathway / Metabolic

Reactions among these elements
1. Cytidine triphosphate + PA(20:4(5Z,8Z,11Z,14Z)/16:0) => Pyrophosphate + CDP-DG(20:4(5Z,8Z,11Z,14Z)/16:0); catalysed by Phosphatidate cytidylyltransferase 2 (CDS2)
2. Dihydroxyacetone phosphate + NADH => Glycerol 3-phosphate + NAD; catalysed by Glycerol-3-phosphate dehydrogenase [NAD(+)], cytoplasmic (GPD1)
3. CDP-DG(20:4(5Z,8Z,11Z,14Z)/16:0) + Glycerol 3-phosphate => PGP(20:4(5Z,8Z,11Z,14Z)/16:0) + Cytidine monophosphate; catalysed by CDP-diacylglycerol--glycerol-3-phosphate 3-phosphatidyltransferase, mitochondrial (PGS1)
4. Arachidonyl-CoA + Glycerol 3-phosphate => Coenzyme A + LysoPA(20:4(5Z,8Z,11Z,14Z)/0:0); catalysed by Glycerol-3-phosphate acyltransferase (GPAM)

Proteins
Glycerol-3-phosphate dehydrogenase [NAD(+)], cytoplasmic (GPD1, P21695); 1-Acyl-sn-glycerol-3-phosphate acyltransferase epsilon (AGPAT5, Q9NUQ2); Phosphatidate cytidylyltransferase 2 (CDS2, O95674); CDP-diacylglycerol--glycerol-3-phosphate 3-phosphatidyltransferase, mitochondrial (PGS1, Q32NB8); Phosphatidylglycerophosphatase and protein-tyrosine phosphatase 1 (PTPMT1, Q8WUK0); Cardiolipin synthase (CRLS1, Q9UJA2); Glycerol-3-phosphate acyltransferase

Genes in the diagram
GPAM

Metabolites
Arachidonyl-CoA; CDP-DG(20:4(5Z,8Z,11Z,14Z)/16:0); CDP-DG(20:4(5Z,8Z,11Z,14Z)/20:5(5Z,8Z,11Z,14Z,17Z)); Coenzyme A; Cytidine monophosphate; Cytidine triphosphate; Dihydroxyacetone phosphate; Glycerol 3-phosphate; Hydrogen Ion; LysoPA(20:4(5Z,8Z,11Z,14Z)/0:0); NAD; NADH; PA(20:4(5Z,8Z,11Z,14Z)/16:0); PG(16:0/16:0); PGP(20:4(5Z,8Z,11Z,14Z)/16:0); Phosphate; Pyrophosphate; Water

Summary
Cardiolipin (CL) is an important component of the inner mitochondrial membrane where it constitutes about 20% of the total lipid composition. It is essential for the optimal function of numerous enzymes that are involved in mitochondrial energy metabolism (Wikipedia). Cardiolipin biosynthesis occurs mainly in the mitochondria, but there also exists an alternative synthesis route for CDP-diacylglycerol that takes place in the endoplasmic reticulum. This second route may supplement this pathway. All membrane-localized enzymes are coloured dark green in the image. First, dihydroxyacetone phosphate (or glycerone phosphate) from glycolysis is used by the cytosolic enzyme glycerol-3-phosphate dehydrogenase [NAD(+)] to synthesize sn-glycerol 3-phosphate. Second, the mitochondrial outer membrane enzyme glycerol-3-phosphate acyltransferase esterifies an acyl-group to the sn-1 position of sn-glycerol 3-phosphate to form 1-acyl-sn-glycerol 3-phosphate (lysophosphatidic acid or LPA). Third, the enzyme 1-acyl-sn-glycerol-3-phosphate acyltransferase converts LPA into phosphatidic acid (PA or 1,2-diacyl-sn-glycerol 3-phosphate) by esterifying an acyl-group to the sn-2 position of the glycerol backbone. PA is then transferred to the inner mitochondrial membrane to continue cardiolipin synthesis. Fourth, magnesium-dependent phosphatidate cytidylyltransferase catalyzes the conversion of PA into CDP-diacylglycerol. Fifth, CDP-diacylglycerol--glycerol-3-phosphate 3-phosphatidyltransferase synthesizes phosphatidylglycerophosphate (PGP). Sixth, phosphatidylglycerophosphatase and protein-tyrosine phosphatase dephosphorylates PGP to form phosphatidylglycerol (PG). Last, cardiolipin synthase catalyzes the synthesis of cardiolipin by transferring a phosphatidyl group from a second CDP-diacylglycerol to PG. It requires a divalent metal cation cofactor.

References
PMID 16678169, PMID 21173190, PMID 22409430, PMID 18238778, PMID 16460752, PMID 24549054, PMID 7772607, PMID 14702039, PMID 17974005